NAD metabolism in Homo sapiens
Subsystem of FastCoreTest (opencobra/cobratoolbox), a genome-scale metabolic model of Homo sapiens. It holds 19 reactions and 21 genes.

1. NAD nucleosidase, EC 3.2.2.5
   H2O + NAD+ => H+ + ADPribose + Nicotinamide  (cytosol)
   Evidence: PMID 8382685

2. NMN synthetase, EC 2.4.2.12
   H+ + 5-Phospho-alpha-D-ribose 1-diphosphate + Nicotinamide => Diphosphate + NMN  (cytosol)
   Genes: NAMPT
   Evidence: PMID 19513556

3. nicotinamide-nucleotide adenylyltransferase
   ATP + H+ + NMN <=> NAD+ + Diphosphate  (cytosol)
   Genes: (NMNAT3) or (NMNAT2) or (NMNAT2)

4. Nicotinamide-D-ribonucleotide amidohydrolase Nicotinate and nicotinamide metabolism EC:3.5.1.42
   H2O + NMN <=> Ammonium + Nicotinate D-ribonucleotide  (cytosol)
   Evidence: PMID 7021549

5. nicotinate-nucleotide adenylyltransferase, EC 2.7.7.18
   ATP + H+ + Nicotinate D-ribonucleotide => Diphosphate + Deamino-NAD+  (cytosol)
   Genes: (NMNAT3) or (NMNAT2) or (NMNAT2) or (NMNAT1)
   Evidence: PMID 12574164, 14516279

6. NAD synthase (glutamine-hydrolysing), EC 6.3.5.1
   H2O + ATP + L-glutamine + Deamino-NAD+ => H+ + NAD+ + L-glutamate(1-) + AMP + Diphosphate  (cytosol)
   Genes: NADSYN1

7. Deamino-NAD+ nucleotidohydrolase Nicotinate and nicotinamide metabolism EC:3.6.1.9
   H2O + Deamino-NAD+ <=> 2 H+ + AMP + Nicotinate D-ribonucleotide  (cytosol)
   Genes: (ENPP3 and NUDT12) or (ENPP1 and NUDT12)
   Evidence: PMID 11579996, 11946484

8. Nicotinate D-ribonucleotide phosphohydrolase, EC 3.1.3.5
   H2O + Nicotinate D-ribonucleotide => phosphate + Nicotinate D-ribonucleoside  (cytosol)
   Genes: (NT5C2) or (NT5C) or (NT5C1B) or (NT5C1B) or (NT5C1A) or (NT5C3A) or (NT5E)

9. Nicotinate D-ribonucleotide synthase (ATP), EC 2.7.1.173
   ATP + Nicotinate D-ribonucleoside => ADP + H+ + Nicotinate D-ribonucleotide  (cytosol)
   Note: no gene or enzyme name known (in kegg) but reaction has to take place. IT

10. Nicotinate D-ribonucleotide:pyrophosphate phosphoribosyltransferase Nicotinate and nicotinamide metabolism EC:2.4.2.11
   Diphosphate + Nicotinate D-ribonucleotide <=> H+ + 5-Phospho-alpha-D-ribose 1-diphosphate + Nicotinate  (cytosol)
   Genes: (NAPRT) or (QPRT)
   Evidence: PMID 17604275

11. nucleotide phosphatase, EC 3.4.2.1
   H+ + Nicotinate + alpha-D-Ribose 1-phosphate => phosphate + Nicotinate D-ribonucleoside  (cytosol)
   Genes: PNP

12. Nicotinamide N-methyltransferase, EC 2.1.1.1
   S-Adenosyl-L-methionine + Nicotinamide => 1-methylnicotinamide + S-Adenosyl-L-homocysteine  (cytosol)
   Genes: NNMT
   Evidence: PMID 8182091

13. purine-nucleoside phosphorylase, EC 3.4.2.1
   phosphate + N-Ribosylnicotinamide <=> H+ + Nicotinamide + alpha-D-Ribose 1-phosphate  (cytosol)
   Genes: PNP
   Evidence: PMID 14704851, 9030766

14. NAD nucleosidase,extracellular, EC 3.2.2.5
   H2O + NAD+ => H+ + ADPribose + Nicotinamide  (extracellular space)
   Genes: CD38
   Evidence: PMID 8394137

15. NADP nucleosidase,extracellular, EC 3.2.2.6
   H2O + NADP+ => H+ + ADP-D-ribose 2'-phosphate(4-) + Nicotinamide  (extracellular space)
   Genes: CD38
   Evidence: PMID 8394137
   Note: See EC 3.2.2.5 for NAD nucleosidase

16. nicotinamide-nucleotide adenylyltransferase, EC 2.7.7.1
   ATP + H+ + NMN => Diphosphate + NAD+  (nucleus)
   Genes: NMNAT1
   Evidence: PMID 11027696, 11248244, 12574164

17. nicotinate-nucleotide adenylyltransferase, EC 2.7.7.18
   ATP + H+ + Nicotinate D-ribonucleotide => Diphosphate + Deamino-NAD+  (nucleus)
   Genes: NMNAT1
   Evidence: PMID 11027696, 12574164

18. ribosylnicotinamide kinase, EC 2.7.1.22
   ATP + N-Ribosylnicotinamide => ADP + H+ + NMN  (cytosol)
   Genes: NMRK1
   Evidence: PMID 15137942

19. NAD(P) transhydrogenase, EC 1.6.1.2
   NADP+ [mitochondrion] + H+ [cytosol] + NADH [mitochondrion] => H+ [mitochondrion] + NADPH [mitochondrion] + NAD+ [mitochondrion]
   Genes: (NNT) or (NNT)
   Evidence: PMID 12223207, 8647343, 9524818
   Note: TDV (2-6-2003)